glycine cleavage in an organism or community that the file does not name
Subsystem of ec042 (PaulineGHG/aucomana), a genome-scale metabolic model of an organism or community that the file does not name. It holds 3 reactions and 7 genes.

- glycine + H+ + a [glycine-cleavage complex H protein] N6-[(R)-lipoyl]-L-lysine ⇌ a [glycine-cleavage complex H protein] N6-aminomethyldihydrolipoyl-L-lysine + CO2 in the cytosol. glycine dehydrogenase [decarboxylating], encoded by (EC042_2799) or (EC042_3115) or (EC042_3114) or (EC042_3116).
- a [glycine-cleavage complex H protein] N6-aminomethyldihydrolipoyl-L-lysine + a tetrahydrofolate ⇌ a [glycine-cleavage complex H protein] N6-dihydrolipoyl-L-lysine + a 5,10-methylenetetrahydrofolate + ammonium in the cytosol. aminomethyltransferase (glycine cleavage system protein), encoded by (EC042_3114) or (EC042_3116) or (EC042_2800) or (EC042_3115).
- a [glycine-cleavage complex H protein] N6-dihydrolipoyl-L-lysine + NAD+ ⇌ a [glycine-cleavage complex H protein] N6-[(R)-lipoyl]-L-lysine + NADH + H+ in the cytosol. dihydrolipoyl dehydrogenase (E3 component of pyruvate and 2-oxoglutarate dehydrogenase complexes), encoded by (EC042_0115) or (EC042_3114) or (EC042_3116) or (EC042_3115) or (EC042_0112).